Path2Models BMID000000140380: Thiamine metabolism
Organism: Prochlorococcus marinus (strain MIT 9211)
7 reactions and 8 genes.
The model assigns no subsystems; reactions are grouped by the KEGG pathway of their KEGG reaction, so a group may be only a fragment of its pathway. Arrows are two-way because the pipeline did not curate directions.

1. glycine oxidase, EC 1.4.3.19
   2-iminoacetate ⇌ glycine  (intracellular)
   Genes: P9211_00541

2. L-cysteine:[ThiI] sulfurtransferase, EC 2.8.1.7
   L-cysteine zwitterion + [Enzyme]-cysteine ⇌ L-alanine zwitterion + [Enzyme]-S-sulfanylcysteine  (intracellular)
   Genes: P9211_00781 or P9211_01881 or P9211_08771

3. R03472
   4-amino-5-hydroxymethyl-2-methylpyrimidine ⇌ 5-amino-1-(5-phosphonato-D-ribosyl)imidazol-3-ium  (intracellular)
   Genes: P9211_17361

4. 2-methyl-4-amino-5-hydroxymethylpyrimidine-diphosphate:4-methyl-5-(2-phosphoethyl)-thiazole 2-methyl-4-aminopyridine-5-methenyltransferase, EC 2.5.1.3
   H(+) + 2-Methyl-4-amino-5-hydroxymethylpyrimidine diphosphate + 4-methyl-5-(2-phosphonatooxyethyl)thiazole(2-) ⇌ diphosphate(3-) + thiamine(1+) monophosphate(2-)  (intracellular)
   Genes: P9211_13191

5. ATP:thiamin-phosphate phosphotransferase, EC 2.7.4.16
   ATP + thiamine(1+) monophosphate(2-) ⇌ ADP + Thiamine diphosphate  (intracellular)
   Genes: P9211_00241

6. Thiamin diphosphate phosphohydrolase, EC 3.6.1.15
   H2O + Thiamine diphosphate ⇌ H(+) + thiamine(1+) monophosphate(2-) + phosphate  (intracellular)
   Genes: P9211_00241

7. 1-Deoxy-D-xylulose-5-phosphate pyruvate-lyase (carboxylating), EC 2.2.1.7
   H(+) + pyruvate + D-glyceraldehyde 3-phosphate ⇌ CO(2) + 1-deoxy-D-xylulose 5-phosphate(2-)  (intracellular)
   Genes: P9211_08521